Purine catabolism in Enterococcus faecalis Com 2
Subsystem of AGORA2 Enterococcus faecalis Com 2, a genome-scale metabolic model of Enterococcus faecalis Com 2, version 2.01. It holds 12 reactions and 12 genes.

1. 5aizc decarboxylase, EC 4.1.1.21
   5-amino-1-(5-phospho-D-ribosyl)imidazole-4-carboxylate + H+ => 5-amino-1-(5-phospho-D-ribosyl)imidazole + CO2  (cytosol)
   Genes: (UE5_RS12345 and (UE5_RS12340 or UE5_RS14000)) or (UE5_RS12340 or UE5_RS14000) or UE5_RS12345

2. Adenosine Deaminase, EC 3.5.4.4
   Adenosine + H2O + H+ => Inosine + Ammonium  (cytosol)
   Genes: UE5_RS04570

3. Purine-Nucleoside Phosphorylase (Inosine), EC 2.4.2.1, 2.4.2.15
   Inosine + phosphate <=> Hypoxanthine + alpha-D-Ribose 1-phosphate  (cytosol)
   Genes: UE5_RS04630 or UE5_RS04635

4. Purine-Nucleoside Phosphorylase (Deoxyinosine), EC 2.4.2.1, 2.4.2.4
   Deoxyinosine + phosphate <=> 2-Deoxy-D-ribose 1-phosphate + Hypoxanthine  (cytosol)
   Genes: UE5_RS04635 or UE5_RS04630

5. Purine-Nucleoside Phosphorylase (Deoxyadenosine), EC 2.4.2.1
   2-deoxyadenosine + phosphate <=> 2-Deoxy-D-ribose 1-phosphate + Adenine  (cytosol)
   Genes: UE5_RS04635 or UE5_RS04630

6. Purine-Nucleoside Phosphorylase (Deoxyguanosine), EC 2.4.2.1, 2.4.2.4
   Deoxyguanosine + phosphate <=> 2-Deoxy-D-ribose 1-phosphate + Guanine  (cytosol)
   Genes: UE5_RS04630 or UE5_RS04635

7. Purine-Nucleoside Phosphorylase (Guanosine), EC 2.4.2.1, 2.4.2.15
   Guanosine + phosphate <=> Guanine + alpha-D-Ribose 1-phosphate  (cytosol)
   Genes: UE5_RS04635 or UE5_RS04630

8. adenosine hydrolase, EC 3.2.2.8
   Adenosine + H2O => Adenine + D-ribose  (cytosol)
   Genes: UE5_RS12970

9. allantoinase, EC 3.5.2.5
   Allantoin + H2O => allantoate + H+  (cytosol)
   Genes: UE5_RS16805

10. 5-Nucleotidase (IMP), EC 3.1.3.5, 3.1.3.99
   H2O + IMP => Inosine + phosphate  (cytosol)
   Genes: UE5_RS03955

11. xanthine phosphoribosyltransferase, EC 2.4.2.22, 2.4.2.8
   5-Phospho-alpha-D-ribose 1-diphosphate + Xanthine => Diphosphate + Xanthosine 5-phosphate  (cytosol)
   Genes: UE5_RS05010 or UE5_RS14015

12. Xanthine:NAD+ Oxidoreductase, EC 1.17.1.4
   H2O + NAD+ + Xanthine => H+ + NADH + Urate  (cytosol)
   Genes: UE5_RS14815 and unknown gene and UE5_RS14815